De Novo Triacylglycerol Biosynthesis TG(a-21:0/i-18:0/12:0) (SMP0038562, PW039466)

Organism: Homo sapiens
Category: Metabolic

Description:
A triglyceride (TG, triacylglycerol, TAG, or triacylglyceride) is an ester derived from glycerol and three fatty acids. Triglycerides are the main constituents of body fat in humans and other animals, as well as vegetable fat. They are also present in the blood to enable the bidirectional transference of adipose fat and blood glucose from the liver, and are a major component of human skin oils. (Wikipedia) De novo biosynthesis of triglycerides is also known as the phosphatidic acid pathway, and it is mainly associated with the liver and adipose tissue. All membrane-localized enzymes are coloured dark green in the image. First, dihydroxyacetone phosphate (or glycerone phosphate) from glycolysis is used by the cytosolic enzyme glycerol-3-phosphate dehydrogenase [NAD(+)] to synthesize sn-glycerol 3-phosphate. Second, the mitochondrial outer membrane enzyme glycerol-3-phosphate acyltransferase esterifies an acyl-group to the sn-1 position of sn-glycerol 3-phosphate to form 1-acyl-sn-glycerol 3-phosphate (lysophosphatidic acid or LPA). The next three steps are localized to the endoplasmic reticulum membrane. The enzyme 1-acyl-sn-glycerol-3-phosphate acyltransferase converts LPA into phosphatidic acid (1,2-diacyl-sn-glycerol 3-phosphate) by esterifying an acyl-group to the sn-2 position of the glycerol backbone. Next, magnesium-dependent phosphatidate phosphatase catalyzes the conversion of phosphatidic acid into diacylglycerol. Last, the enzyme diacylglycerol O-acyltransferase synthesizes triacylglycerol from diacylglycerol and a fatty acyl-CoA.

Reactions:
1. NADH + Dihydroxyacetone phosphate + Hydrogen Ion => NAD + Glycerol 3-phosphate; catalyst: Glycerol-3-phosphate dehydrogenase [NAD(+)], cytoplasmic (GPD1)
2. Anteisoheneicosanoyl-CoA + Glycerol 3-phosphate => Coenzyme A + LPA(a-21:0/0:0); catalyst: Glycerol-3-phosphate acyltransferase 1, mitochondrial (GPAM)
3. Isooctadecanoyl-CoA + LPA(a-21:0/0:0) => Coenzyme A + PA(a-21:0/i-18:0); catalyst: 1-acyl-sn-glycerol-3-phosphate acyltransferase alpha (AGPAT1)
4. PA(a-21:0/i-18:0) + Water => DG(a-21:0/i-18:0/0:0) + Phosphate; catalyst: Phosphatidate phosphatase LPIN1 (LPIN1)
5. DG(a-21:0/i-18:0/0:0) + Lauroyl-CoA => Coenzyme A + TG(a-21:0/i-18:0/12:0); catalyst: Diacylglycerol O-acyltransferase 1 (DGAT1)

Linked pathways:
Glycolysis via Dihydroxyacetone phosphate

Proteins:
Glycerol-3-phosphate acyltransferase 1, mitochondrial (GPAM, Q9HCL2); Glycerol-3-phosphate dehydrogenase [NAD(+)], cytoplasmic (GPD1, P21695); 1-acyl-sn-glycerol-3-phosphate acyltransferase alpha (AGPAT1, Q99943); Diacylglycerol O-acyltransferase 1 (DGAT1, O75907); Phosphatidate phosphatase LPIN1 (LPIN1, Q14693)

Metabolites:
Anteisoheneicosanoyl-CoA; Coenzyme A; DG(a-21:0/i-18:0/0:0); Dihydroxyacetone phosphate; Glycerol 3-phosphate; Hydrogen Ion; Isooctadecanoyl-CoA; LPA(a-21:0/0:0); Lauroyl-CoA; NAD; NADH; PA(a-21:0/i-18:0); Phosphate; TG(a-21:0/i-18:0/12:0); Water

References:
PMID 18238778, PMID 21873652, PMID 16214399, PMID 8944226, PMID 24549054, PMID 7772607, PMID 14702039, PMID 17974005